One subsystem of Model Exported from COBRA Toolbox (hongzhonglu/yeast_GEM_multi_omics_analysis), a genome-scale metabolic model of Saccharomyces cerevisiae S288C: 10 reactions and 53 genes.

1. ATP synthase
   ADP + 3 H+ + phosphate => ATP + 2 H+ + H2O  (cytoplasm)
   Genes: ATP8 and ATP6 and OLI1 and ATP1 and ATP3 and ATP16 and ATP5 and ATP17 and ATP2 and ATP7 and ATP14 and ATP18 and ATP4 and ATP15 and TIM11 and ATP20 and ATP19

2. inorganic diphosphatase
   diphosphate + H2O => H+ + 2 phosphate  (cytoplasm)
   Genes: IPP1

3. NADH dehydrogenase, cytosolic/mitochondrial
   H+ + NADH + ubiquinone-6 => NAD + ubiquinol-6  (cytoplasm)
   Genes: NDE2 or NDE1

4. NADH:ubiquinone oxidoreductase
   H+ + NADH + ubiquinone-6 => NAD + ubiquinol-6  (cytoplasm)
   Genes: NDI1

5. polyphosphate phosphohydrolase, v
   H2O + polyphosphate <=> H+ + 2 phosphate  (cytoplasm)
   Genes: PPX1 or PPN1
   Note: Volatile esters and polyphosphate curation (PR #337)

6. polyphosphate phosphohydrolase, m
   H2O + polyphosphate <=> H+ + 2 phosphate  (cytoplasm)
   Genes: PPX1 or PPN1
   Note: Volatile esters and polyphosphate curation (PR #337)

7. polyphosphate phosphohydrolase, n
   H2O + polyphosphate <=> H+ + 2 phosphate  (cytoplasm)
   Genes: PPX1 or PPN1
   Note: Volatile esters and polyphosphate curation (PR #337)

8. ferrocytochrome-c:oxygen oxidoreductase
   ferrocytochrome c + 1.266 H+ + 0.25 oxygen => ferricytochrome c + 0.633 H+ + 0.5 H2O  (cytoplasm)
   Genes: (COX1 and COX2 and COX3 and COX9 and CYC7 and COX4 and COX13 and COX6 and COX5B and COX12 and COX8 and COX7) or (COX1 and COX2 and COX3 and COX9 and CYC7 and COX4 and COX13 and COX6 and COX12 and COX8 and COX7 and COX5A) or (COX1 and COX2 and COX3 and COX9 and COX4 and COX13 and COX6 and COX5B and CYC1 and COX12 and COX8 and COX7) or (COX1 and COX2 and COX3 and COX9 and COX4 and COX13 and COX6 and CYC1 and COX12 and COX8 and COX7 and COX5A) or (COX1 and COX2 and COX3 and COX9 and COX23 and COX20 and COX18 and COX16 and COX11 and COX19)
   Note: MetaNetX ID curated (PR #220)

9. ubiquinol:ferricytochrome c reductase
   2 ferricytochrome c + 1.266 H+ + ubiquinol-6 => 2 ferrocytochrome c + 2.532 H+ + ubiquinone-6  (cytoplasm)
   Genes: (COB and COR1 and QCR7 and RIP1 and CYC7 and QCR6 and QCR9 and QCR10 and QCR8 and CYT1 and QCR2) or (COB and COR1 and QCR7 and RIP1 and QCR6 and QCR9 and QCR10 and QCR8 and CYC1 and CYT1 and QCR2)

10. thiosulfate:ferricytochrome-c oxidoreductase
   2 ferricytochrome c + 2 thiosulfate <=> 2 ferrocytochrome c + tetrathionate  (cytoplasm)
   Note: added after the Biolog update (PR #149); R00029;tetrathionate_S Source | MetaNetX ID curated (PR #220) | KEGG ID curated (PR #220) | model.S(2597,3743) curated (PR #222) | model.S(2598,3743) curated (PR #222)

Genes: ATP8, ATP6, OLI1, ATP1, ATP3, ATP16, ATP5, ATP17, ATP2, ATP7, ATP14, ATP18, ATP4, ATP15, TIM11, ATP20, ATP19, COX1, COX2, COX3, COX9, CYC7, COX4, COX13, COX6, COX5B, COX12, COX8, COX7, COX5A, CYC1, COX23, COX20, COX18, COX16, COX11, COX19, COB, COR1, QCR7, RIP1, QCR6, QCR9, QCR10, QCR8, CYT1, QCR2, IPP1, NDE2, NDE1, NDI1, PPX1, PPN1

Subsystem: Oxidative phosphorylation